One subsystem of Published model iJN678, a genome-scale metabolic model of Synechocystis sp. PCC 6803: 3 reactions and 4 genes.
The model file names no subsystems; reactions are grouped by the subsystem or pathway that their identifiers have in BiGG, VMH, KEGG or MetaCyc, so a group may be only a fragment of its pathway.

- Acetyl-ACP + H+ + Malonyl-[acyl-carrier protein] => acyl carrier protein + Acetoacetyl-ACP + CO2 in the cytosplasm. beta-ketoacyl-ACP synthase (EC 2.3.1.-, 2.3.1.179, 2.3.1.180), encoded by slr1511.
- acyl carrier protein + Malonyl-CoA <=> CoA + Malonyl-[acyl-carrier protein] in the cytosplasm. Malonyl-CoA-ACP transacylase (EC 2.3.1.-, 2.3.1.0, 2.3.1.39), encoded by slr2023.
- Acetyl-CoA + H+ + Malonyl-[acyl-carrier protein] => Acetoacetyl-ACP + CO2 + CoA in the cytosplasm. beta-ketoacyl-ACP synthase (2) (EC 2.3.1.180), encoded by sll1069 or slr1332.

Genes: slr1511, sll1069, slr1332, slr2023

Subsystem: Membrane Lipid Metabolism